One subsystem of 148942.549 (emmamglass/Bacterial_Pathogens_GENRE_Database), a genome-scale metabolic model of Streptococcus equi subsp. equi: 10 reactions and 14 genes.
The model file names no subsystems; reactions are grouped by the subsystem or pathway that their identifiers have in BiGG, VMH, KEGG or MetaCyc, so a group may be only a fragment of its pathway.
The model names genes by KEGG entries, such as seq:SZO_10800. These are probably homologs, not this organism's own genes.

- L-Glutamine + D-fructose-6-phosphate <-> L-Glutamate + D-Glucosamine phosphate in the cytosol. Glucosamine--Fructose-6-Phosphate Aminotransferase (Isomerizing) (EC 2.6.1.16), encoded by seq:SZO_10800 or mas:Mahau_0167.
- 2-Oxoglutarate + L-Aspartate <-> L-Glutamate + Oxaloacetate in the cytosol. 2-oxoglutarate-glutamate aminotransferase (EC 2.6.1.1), encoded by barb:AOA66_0838.
- ATP + NH3 + L-Glutamate -> ADP + Phosphate + L-Glutamine + H+ in the cytosol. Glutamate-Ammonia Ligase (EC 6.3.1.2), encoded by sez:Sez_0278.
- H2O + L-Glutamine -> NH3 + L-Glutamate in the cytosol. GLUN (EC 3.5.1.2, 3.5.1.38, 6.3.5.4), encoded by haxi:HAALTHF_04080n or seq:SZO_08470 or sezo:SeseC_01475.
- H2O + NADP + L-Glutamate <-> NADPH + NH3 + 2-Oxoglutarate + H+ in the cytosol. Glutamate Dehydrogenase 2 (EC 1.4.1.3, 1.4.1.4), encoded by sez:Sez_1090.
- 2-Oxoglutarate + L-Alanine <-> Pyruvate + L-Glutamate in the cytosol. ALT (EC 2.6.1.2), encoded by seq:SZO_15930.
- ATP + NH3 + L-Aspartate -> L-Asparagine + PPi + AMP + 2 H+ in the cytosol. L-Aspartate:ammonia ligase (AMP-forming) (EC 6.3.1.1, 6.3.5.4), encoded by sez:Sez_0574.
- H2O + L-Asparagine -> NH3 + L-Aspartate in the cytosol. ASNN (EC 3.5.1.1, 3.5.1.38), encoded by seu:SEQ_0455 or lec:LGMK_02530.
- L-Aspartate <-> Fumarate + NH3 in the cytosol. L-Aspartate ammonia-lyase (EC 3.5.1.38, 4.3.1.1), encoded by nev:NTE_00759.
- 2-Oxo acid + L-Asparagine <-> 2-Oxosuccinamate + L-Amino acid in the cytosol. L-Asparagine:2-oxo-acid aminotransferase (EC 2.6.1.14), encoded by sez:Sez_0727.

Genes: seq:SZO_10800, mas:Mahau_0167, haxi:HAALTHF_04080n, seq:SZO_08470, sezo:SeseC_01475, sez:Sez_0574, barb:AOA66_0838, sez:Sez_0278, seu:SEQ_0455, lec:LGMK_02530, nev:NTE_00759, sez:Sez_0727, sez:Sez_1090, seq:SZO_15930

Subsystem: Alanine, aspartate and glutamate metabolism